One subsystem of AGORA2 Actinomyces urogenitalis S6 C4, a genome-scale metabolic model of Actinomyces urogenitalis S6 C4, version 2.01: 13 reactions and 14 genes.

reaction | equation | compartment | EC | gene rule | PMID
Hexosaminidase | N,N-diacetylchitobiose + H2O ⇌ 2 N-acetyl-D-glucosamine | cytosol | 3.2.1.52 | HMPREF1626_RS06985 or HMPREF1626_RS07560 | -
N-Acetylglucosamine 2-Epimerase | N-acetyl-D-glucosamine ⇌ N-acetyl-D-mannosamine | cytosol | 5.1.3.8 | HMPREF1626_RS00025 | -
N-Acetyl-D-Mannosamine Kinase | N-acetyl-D-mannosamine + ATP → N-acetyl-D-mannosamine 6-phosphate(2-) + ADP + H+ | cytosol | 2.7.1.60 | HMPREF1626_RS08510 | -
N-acetylmannosamine 6-phosphate epimerase | N-acetyl-D-mannosamine 6-phosphate(2-) ⇌ N-acetyl-D-glucosamine 6-phosphate(2-) | cytosol | 5.1.3.9 | HMPREF1626_RS08515 | -
N-Acetylglucosamine-6-Phosphate Deacetylase | N-acetyl-D-glucosamine 6-phosphate(2-) + H2O → Acetate + D-Glucosamine 6-phosphate | cytosol | 3.5.1.25 | HMPREF1626_RS09255 | -
Glucosamine-6-Phosphate Deaminase | D-Glucosamine 6-phosphate + H2O → D-Fructose 6-phosphate + Ammonium | cytosol | 3.5.99.6 | HMPREF1626_RS08535 | -
Glutamine-Fructose-6-Phosphate Transaminase | D-Fructose 6-phosphate + L-glutamine → D-Glucosamine 6-phosphate + L-glutamate | cytosol | 2.6.1.16 | HMPREF1626_RS05450 | -
UDP-N-acetyl-D-glucosamine 2-epimerase (Hydrolysis) | H2O + UDP-N-acetyl-alpha-D-glucosamine(2-) ⇌ N-acetyl-D-mannosamine + H+ + UDP | cytosol | 3.2.1.183, 5.1.3.14, 5.1.3.7 | HMPREF1626_RS08395 | -
UDP-N-Acetylglucosamine Diphosphorylase | N-Acetyl-D-glucosamine 1-phosphate + H+ + UTP → Diphosphate + UDP-N-acetyl-alpha-D-glucosamine(2-) | cytosol | 2.7.7.23 | (HMPREF1626_RS08370 or HMPREF1626_RS05285) and (HMPREF1626_RS08370 or HMPREF1626_RS05285) | -
UDP-N-acetylglucosamine 2-epimerase | UDP-N-acetyl-alpha-D-glucosamine(2-) ⇌ UDP-N-acetyl-D-mannosamine | cytosol | 5.1.3.14 | HMPREF1626_RS08395 | -
beta-1,4-N-acetylmannosaminyltransferase | UDP-N-acetyl-D-mannosamine + Undecaprenyl diphospho N-acetyl-glucosamine ⇌ N-Acetyl-beta-D-mannosaminyl-1,4-N-acetyl-D- glucosaminyldiphosphoundecaprenol + H+ + UDP | cytosol | 2.4.1.187 | - | -
UDP-N-Acetylglucosamine 4-Epimerase | UDP-N-acetyl-alpha-D-glucosamine(2-) ⇌ UDP-N-acetyl-D-galactosamine(2-) | cytosol | 5.1.3.7 | HMPREF1626_RS07470 or HMPREF1626_RS08330 | -
UDP-N-acetylglucosamine 1-carboxyvinyltransferase (EC 2.5.1.7) | Phosphoenolpyruvate + UDP-N-acetyl-alpha-D-glucosamine(2-) ⇌ phosphate + UDP-N-acetyl-3-O-(1-carboxyvinyl)-D-glucosamine | cytosol | 2.5.1.7 | HMPREF1626_RS08930 | -

Subsystem: Aminosugar metabolism